One subsystem of Model Exported from COBRA Toolbox (emilpaulitz/PCM), a genome-scale metabolic model of an organism or community that the file does not name: 7 reactions and 6 genes.

1. CBP synthase, EC 6.3.5.5
   H2O, water + 2 Adenosine 5-triphosphate + Glutamine + Bicarbonate + 3.20594 prot_G00131 + 1.16155 prot_G00727 -> 2 Adenosine 5-diphosphate + Orthophosphate + Glutamate + 2 H+, proton + Carbamoyl phosphate  (chloroplast)
   Genes: ATAre_6_1G36500 and ATAre_6_3G27200

2. 2-(Nomega-L-arginino)succinate arginine-lyase (fumarate-forming) (reversible), EC 4.3.2.1
   L-Arginine + 2 H+, proton + Fumarate + 0.00456731 prot_G01498 -> N-(L-Arginino)succinate  (chloroplast)
   Genes: ATAre_6_5G19180

3. 2-(Nomega-L-arginino)succinate arginine-lyase (fumarate-forming), EC 4.3.2.1
   N-(L-Arginino)succinate + 0.00456731 prot_G01498 -> L-Arginine + 2 H+, proton + Fumarate  (chloroplast)
   Genes: ATAre_6_5G19180

4. Carbamoyl-phosphate:L-ornithine carbamoyltransferase, EC 2.1.3.3
   L-Ornithine + Carbamoyl phosphate + 0.0126741 prot_G00069 -> Orthophosphate + L-Citrulline  (chloroplast)
   Genes: ATAre_6_1G66940

5. Carbamoyl-phosphate:L-ornithine carbamoyltransferase (reversible), EC 2.1.3.3
   Orthophosphate + L-Citrulline + 0.105617 prot_G00069 -> L-Ornithine + Carbamoyl phosphate  (chloroplast)
   Genes: ATAre_6_1G66940

6. L-Citrulline:L-aspartate ligase (AMP-forming), EC 6.3.4.5
   Adenosine 5-triphosphate + Aspartate + L-Citrulline + 0.723684 prot_G01142 -> Adenosine 5-monophosphate + Diphosphate, Pyrophosphate + N-(L-Arginino)succinate  (chloroplast)
   Genes: ATAre_6_4G31800

7. CBP synthase, EC 6.3.5.5
   H2O, water + 2 Adenosine 5-triphosphate + Glutamine + Bicarbonate + 3.20594 prot_G00131 + 1.25706 prot_G00906 -> 2 Adenosine 5-diphosphate + Orthophosphate + Glutamate + 2 H+, proton + Carbamoyl phosphate  (chloroplast)
   Genes: ATAre_6_1G36500 and ATAre_6_3G36580

Subsystem: MetaCyc:L-arginine biosynthesis I (via L-ornithine)